Path2Models BMID000000142442: Butanoate metabolism
Organism: Bacillus anthracis str. H9401
22 reactions and 35 genes.
The model assigns no subsystems; reactions are grouped by the KEGG pathway of their KEGG reaction, so a group may be only a fragment of its pathway. Arrows are two-way because the pipeline did not curate directions.

1. (S)-3-Hydroxybutanoyl-CoA hydro-lyase (MNXR1863_i), EC 4.2.1.-, 4.2.1.116, 4.2.1.17, 4.2.1.55
   H2O + crotonoyl-CoA(4-) ⇌ (S)-3-hydroxybutanoyl-CoA(4-)  (intracellular)
   Genes: H9401_4544
   KEGG R03026

2. (S)-3-Hydroxybutanoyl-CoA:NAD+ oxidoreductase (MNXR2899_i), EC 1.1.1.157, 1.1.1.211, 1.1.1.35
   H(+) + NADH(2-) + acetoacetyl-CoA(4-) ⇌ (S)-3-hydroxybutanoyl-CoA(4-) + NAD(+)  (intracellular)
   Genes: H9401_5008 or H9401_5329
   KEGG R01975

3. (S)-3-Hydroxybutanoyl-CoA:NADP+ oxidoreductase (MNXR5688_i), EC 1.1.1.157, 1.1.1.35
   H(+) + acetoacetyl-CoA(4-) + NADPH ⇌ (S)-3-hydroxybutanoyl-CoA(4-) + NADP(+)  (intracellular)
   Genes: H9401_5329 or H9401_5008
   KEGG R01976

4. Succinate-semialdehyde:NADP+ oxidoreductase (MNXR4910_i), EC 1.2.1.16, 1.2.1.79
   2 H(+) + succinate(2-) + NADPH ⇌ 4-oxobutanoate + H2O + NADP(+)  (intracellular)
   Genes: H9401_0303
   KEGG R00714

5. (R)-3-Hydroxybutanoyl-CoA:NADP+ oxidoreductase (MNXR11014_i), EC 1.1.1.36
   H(+) + acetoacetyl-CoA(4-) + NADPH ⇌ (R)-3-hydroxybutanoyl-CoA(4-) + NADP(+)  (intracellular)
   Genes: H9401_1244
   KEGG R01977

6. R04254 (MNXR36007_i), EC 2.3.1.-
   CoA + poly(3-hydroxybutyrate) ⇌ (R)-3-hydroxybutanoyl-CoA(4-)  (intracellular)
   Genes: H9401_1245
   KEGG R04254

7. Succinate-semialdehyde:NAD+ oxidoreductase (MNXR4909_i), EC 1.2.1.16, 1.2.1.24
   2 H(+) + NADH(2-) + succinate(2-) ⇌ 4-oxobutanoate + H2O + NAD(+)  (intracellular)
   Genes: H9401_0303
   KEGG R00713

8. (R)-3-Hydroxybutanoate:NAD+ oxidoreductase (MNXR943_i), EC 1.1.1.30
   (R)-3-hydroxybutanoate + NAD(+) ⇌ H(+) + NADH(2-) + acetoacetate  (intracellular)
   Genes: H9401_4049
   KEGG R01361

9. (S)-3-hydroxy-3-methylglutaryl-CoA acetoacetate-lyase (acetyl-CoA-forming) (MNXR2984_i), EC 4.1.3.4
   acetoacetate + acetyl-CoA(4-) ⇌ (3S)-3-hydroxy-3-methylglutaryl-CoA(5-)  (intracellular)
   Genes: H9401_2426
   KEGG R01360

10. butanal:NAD+ oxidoreductase (CoA-acylating) (MNXR5687_i), EC 1.2.1.10, 1.2.1.57
   H(+) + NADH(2-) + butanoyl-CoA ⇌ butanal + CoA + NAD(+)  (intracellular)
   Genes: H9401_4388
   KEGG R01172

11. 4-aminobutanoate:2-oxoglutarate aminotransferase (MNXR30569_i), EC 2.6.1.19
   4-oxobutanoate + L-glutamate ⇌ 4-aminobutanoate + 2-oxoglutarate  (intracellular)
   Genes: H9401_0301
   KEGG R01648

12. 4-aminobutyrate transaminase (pyruvate dependent) (MNXR22781_i), EC 2.6.1.-, 2.6.1.96
   4-oxobutanoate + L-alanine zwitterion ⇌ 4-aminobutanoate + pyruvate  (intracellular)
   Genes: H9401_0301
   KEGG R10178

13. pyruvate:pyruvate acetaldehydetransferase (decarboxylating) (MNXR392_i), EC 2.2.1.6, 4.1.3.18
   H(+) + 2 pyruvate ⇌ CO(2) + 2-acetyllactate  (intracellular)
   Genes: H9401_0825 or H9401_1329 or H9401_1330 or H9401_1748 or H9401_1749
   KEGG R00006, R00226

14. 2-Acetolactate carboxy-lyase (MNXR391_i), EC 4.1.1.5
   H(+) + 2-acetyllactate ⇌ CO(2) + (R)-acetoin  (intracellular)
   Genes: H9401_0826
   KEGG R02947, R02948

15. pyruvate:ferredoxin 2-oxidoreductase (CoA-acetylating) (MNXR56605_i), EC 1.2.7.-, 1.2.7.1
   H(+) + CO(2) + reduced ferredoxin + acetyl-CoA(4-) ⇌ CoA + oxidized ferredoxin + pyruvate  (intracellular)
   Genes: H9401_0482 or H9401_2643 or H9401_2645 or H9401_2646 or H9401_2647 or H9401_3986 or H9401_3987 or H9401_3988 or H9401_3989 or H9401_4181
   KEGG R01196

16. Acetyl-CoA:formate C-acetyltransferase (MNXR4175_i), EC 1.97.1.4, 2.3.1.54
   CoA + pyruvate ⇌ acetyl-CoA(4-) + formate  (intracellular)
   Genes: H9401_0482 or H9401_2643 or H9401_2645 or H9401_2646 or H9401_2647 or H9401_3986 or H9401_3987 or H9401_3988 or H9401_3989 or H9401_4181
   KEGG R00212

17. Acetyl-CoA:acetyl-CoA C-acetyltransferase (MNXR341_i), EC 2.3.1.16, 2.3.1.9
   CoA + acetoacetyl-CoA(4-) ⇌ 2 acetyl-CoA(4-)  (intracellular)
   Genes: H9401_3505 or H9401_4041 or H9401_5330
   KEGG R00238

18. Butanoyl-CoA:acetate CoA-transferase (MNXR980_i), EC 2.8.3.8
   acetyl-CoA(4-) + butyrate ⇌ butanoyl-CoA + acetate  (intracellular)
   Genes: H9401_2182
   KEGG R01179

19. butanoyl-CoA:phosphate butanoyltransferase (MNXR5821_i), EC 2.3.1.19
   CoA + butanoyl phosphate(2-) ⇌ butanoyl-CoA + phosphate  (intracellular)
   Genes: H9401_4184
   KEGG R01174

20. Butanoate:CoA ligase (AMP-forming) (MNXR2039_i), EC 6.2.1.2, 6.2.1.30
   diphosphate(3-) + AMP + butanoyl-CoA ⇌ CoA + ATP + butyrate  (intracellular)
   Genes: H9401_2182
   KEGG R01176

21. ATP:butanoate 1-phosphotransferase (MNXR6040_i), EC 2.7.2.7
   ATP + butyrate ⇌ butanoyl phosphate(2-) + ADP  (intracellular)
   Genes: H9401_4182
   KEGG R01688

22. Succinate:ubiquinone oxidoreductase (MNXR35686_i), EC 1.3.5.1
   succinate(2-) + Ubiquinone ⇌ Ubiquinol + fumarate(2-)  (intracellular)
   Genes: H9401_4536 or H9401_4537 or H9401_4538
   KEGG R02164

Genes: H9401_5008, H9401_5329, H9401_4544, H9401_3505, H9401_4041, H9401_5330, H9401_2426, H9401_4049, H9401_0303, H9401_0301, H9401_0825, H9401_1329, H9401_1330, H9401_1748, H9401_1749, H9401_0482, H9401_2643, H9401_2645, H9401_2646, H9401_2647, H9401_3986, H9401_3987, H9401_3988, H9401_3989, H9401_4181, H9401_1244, H9401_1245, H9401_4184, H9401_4388, H9401_2182, H9401_4182, H9401_0826, H9401_4536, H9401_4537, H9401_4538